IGbbb08_BG11_FBA_withMedia (igorshribeiro/dissertacao-ufma): D-Glutamine and D-glutamate metabolism
Organism: an organism or community that the file does not name
3 reactions and 3 genes.
The model file names no subsystems; reactions are grouped by the subsystem or pathway that their identifiers have in BiGG, VMH, KEGG or MetaCyc, so a group may be only a fragment of its pathway.

- ATP + L-Alanine + UDP-MurNAc => ADP + Phosphate + H+ + UDP-N-acetylmuramoyl-L-alanine in the cytosol. UDP-N-acetylmuramate:L-alanine ligase (ADP-forming) (EC 6.3.2.8), encoded by gene_693. Rhea 23375, 23373; KEGG R03193; MetaNetX MNXR141984, MNXR141024.
- ATP + D-Glutamate + UDP-N-acetylmuramoyl-L-alanine => ADP + Phosphate + H+ + UDP-N-acetylmuramoyl-L-alanyl-D-glutamate in the cytosol. UDP-N-acetylmuramoyl-L-alanine:D-glutamate ligase(ADP-forming) (EC 6.3.2.9), encoded by gene_156. Rhea 16430, 16432; KEGG R02783; MetaNetX MNXR138900, MNXR105038.
- L-Glutamate <=> D-Glutamate in the cytosol. glutamate racemase (EC 5.1.1.3), encoded by gene_2215. Rhea 12816; KEGG R00260; MetaNetX MNXR100288.